Glyoxylate and dicarboxylate metabolism in Enterococcus faecium C309
Subsystem of AGORA2 Enterococcus faecium C309, a genome-scale metabolic model of Enterococcus faecium C309, version 2.01. It holds 6 reactions and 8 genes.

1. Formamide hydro-lyase
   Formamide <-> hydrogen cyanide + Water  (cytosol)
   Genes: Y51_RS0100670

2. Glycoaldehyde:CO2 ligase, EC 4.1.1.40
   Carbon dioxide + glycolaldehyde -> proton + 3-hydroxypyruvate  (cytosol)
   Genes: WP_002302601.1 or Y51_RS0113235
   MetaNetX MNXR3013

3. lacaldehyde reductase (S-propane-1,2-diol forming), EC 1.1.1.77
   proton + (S)-lactaldehyde + Nicotinamide adenine dinucleotide - reduced <-> (S)-propane-1,2-diol + Nicotinamide adenine dinucleotide  (cytosol)
   Genes: (WP_002294171.1 or Y51_RS0106495) or (Y51_RS0106495 or WP_002294171.1)
   Rhea 15936; KEGG R02258; MetaNetX MNXR95714

4. Phosphoglycolate Phosphatase, EC 3.1.3.18
   2-phosphonatoglycolate(3-) + Water -> glycolate + hydrogenphosphate  (cytosol)
   Genes: E6A31_RS07365 [WP_002295196.1]
   MetaNetX MNXR4193

5. tartronate semialdehyde reductase irreversible
   2-Hydroxy-3-oxopropanoate + proton + Nicotinamide adenine dinucleotide - reduced -> D-glycerate + Nicotinamide adenine dinucleotide  (cytosol)
   Genes: (Y51_RS0100460 or E6A31_RS04250 [WP_002287606.1]) or (Y51_RS0100460 or E6A31_RS04250 [WP_002287606.1])

6. tartronate semialdehyde reductase, NADP, EC 1.1.1.60
   2-Hydroxy-3-oxopropanoate + proton + Nicotinamide adenine dinucleotide phosphate - reduced <-> D-glycerate + Nicotinamide adenine dinucleotide phosphate  (cytosol)
   Genes: (E6A31_RS04250 [WP_002287606.1] or Y51_RS0100460) or (Y51_RS0100460 or E6A31_RS04250 [WP_002287606.1])
   MetaNetX MNXR6034